Methionine and cysteine metabolism in Lactobacillus salivarius NIAS840
Subsystem of AGORA2 Lactobacillus salivarius NIAS840, a genome-scale metabolic model of Lactobacillus salivarius NIAS840, version 2.01. It holds 23 reactions and 30 genes.
Reactions are grouped by the subsystem they have in other AGORA2 strains.

- O-Acetyl-L-homoserine + Reduced thioredoxin + thiosulfate(2-) ⇌ Acetate + H+ + L-homocysteine + Sulfite + Oxidized thioredoxin in the cytoplasm. O-Acetyl-L-homoserine acetate-lyase (EC 2.5.1.49), encoded by NIAS840_RS03455.
- O-Acetyl-L-serine + Reduced thioredoxin + thiosulfate(2-) ⇌ Acetate + L-cysteine + H+ + Sulfite + Oxidized thioredoxin in the cytoplasm. cysteine synthase (Thiosulfate) (EC 2.5.1.47), encoded by NIAS840_RS03430.
- L-cysteine + H2O → Hydrogen sulfide + Ammonium + Pyruvate in the cytoplasm. Cysteine Desulfhydrase (EC 4.4.1.1), encoded by WP_003705671.1 or NIAS840_RS03800.
- O-Acetyl-L-homoserine + Hydrogen sulfide → Acetate + H+ + L-homocysteine in the cytoplasm. O-acetylhomoserine (thiol)-lyase (EC 2.5.1.49), encoded by 1029822.3.679.peg.
- S-Adenosyl-L-homocysteine + H2O ⇌ Adenosine + L-homocysteine in the cytoplasm. Adenosylhomocysteinase (EC 3.3.1.1), encoded by NIAS840_RS06980 or WP_003705409.1.
- L-homocysteine + L-serine → L-cystathionine + H2O in the cytoplasm. Cystathionine Beta-Synthase (EC 4.2.1.22), encoded by 1029822.3.673_5.peg.
- L-cystathionine + H2O → 2-Oxobutanoate + L-cysteine + Ammonium in the cytoplasm. Cystathionine G-Lyase (EC 4.4.1.1), encoded by NIAS840_RS03800 or WP_003705671.1.
- S-Adenosyl-L-methionine + L-homocysteine → S-Adenosyl-L-homocysteine + H+ + L-methionine in the cytoplasm. homocysteine S-methyltransferase (EC 2.1.1.10), encoded by 1029822.3.655.peg.
- 5 Methyltetrahydropteroyltri L glutamate + S-Adenosyl-L-homocysteine + H+ ⇌ S-Adenosyl-L-methionine + Tetrahydropteroyltri L glutamate in the cytoplasm. Methyltransferase (EC 2.1.1.-), encoded by WP_003705618.1.
- 3 S-Adenosyl-L-methionine ⇌ 3 5-Methylthioadenosine + 4 H+ + Nicotianamine in the cytoplasm. S-adenosyl-L-methionine:S-adenosyl-L-methionine 3-amino-3-carboxypropyltransferase, encoded by NIAS840_RS03430.
- S-Adenosyl-L-homocysteine + H2O ⇌ Adenine + S-Ribosyl-L-homocysteine in the cytoplasm. S-adenosylhomocysteine nucleosidase reversible (EC 3.2.2.9), encoded by NIAS840_RS06540 and NIAS840_RS06540.
- S-Ribosyl-L-homocysteine → 4,5-dihydroxy-2,3-pentanedione + L-homocysteine in the cytoplasm. S-ribosylhomocysteine cleavage enzyme (EC 4.4.1.21), encoded by PTA89_RS06015 [WP_003700626.1] or NIAS840_RS07920.
- L-homocysteine + S-Methyl-L-methionine → H+ + 2 L-methionine in the cytoplasm. Homocysteine Methyltransferase (EC 2.1.1.10), encoded by NIAS840_RS03340 or WP_003705587.1.
- ATP + H2O + L-methionine → S-Adenosyl-L-methionine + phosphate + Diphosphate in the cytoplasm. Methionine Adenosyltransferase (EC 2.5.1.6), encoded by NIAS840_RS04550.
- L-Methionine Sulfoxide + Reduced thioredoxin ⇌ H2O + L-methionine + Oxidized thioredoxin in the cytoplasm. L-methionine-S-oxide reductase, reversible (EC 1.8.4.13, 1.8.4.14), encoded by NIAS840_RS06045.
- 5 Methyltetrahydropteroyltri L glutamate + L-homocysteine → L-methionine + Tetrahydropteroyltri L glutamate in the cytoplasm. 5 methyltetrahydropteroyltriglutamate homocysteine S methyltransferase (EC 2.1.1.14), encoded by 1029822.3.681_20.peg.
- O-Acetyl-L-serine + Hydrogen sulfide → Acetate + L-cysteine + H+ in the cytoplasm. cysteine synthase (EC 2.5.1.47), encoded by 1029822.3.673_5.peg.
- Hydrogen sulfide + O-Succinyl-L-homoserine → H+ + L-homocysteine + Succinate in the cytoplasm. O-succinylhomoserine lyase (H2S), irreversible (EC 4.2.99.9), encoded by NIAS840_RS03455.
- L-homoserine + Succinyl-CoA → CoA + O-Succinyl-L-homoserine in the cytoplasm. homoserine O-succinyltransferase (EC 2.3.1.46), encoded by 1029822.3.672.peg or 1029822.3.680.peg.
- 3-Mercaptolactate + NAD+ ⇌ H+ + 3-mercaptopyruvate + NADH in the cytoplasm. 3-Mercaptolactate:NAD+ Oxidoreductase (EC 1.1.1.27), encoded by NIAS840_RS05830 or NIAS840_RS01865 or PTA89_RS07015 [WP_003705269.1] or NIAS840_RS02940 or PTA89_RS08135 [WP_003705504.1].
- Acetyl-CoA + L-serine → O-Acetyl-L-serine + CoA in the cytoplasm. Serine acetyltransferase (EC 2.3.1.30), encoded by 1029822.3.289_4.peg or 1029822.3.872_3.peg.
- 2-keto-4-methylthiobutyrate + L-glutamate → 2-Oxoglutarate + L-methionine in the cytoplasm. 2-keto-4-methylthiobutyrate transamination (EC 2.6.1.5, 2.6.1.57), encoded by NIAS840_RS09925.
- L-serine → Ammonium + Pyruvate in the cytoplasm. L-Serine Ammonia-Lyase Ec:4.3.1.17, encoded by NIAS840_RS09905 and NIAS840_RS09900.

Genes: WP_003705618.1, NIAS840_RS06980, WP_003705409.1, NIAS840_RS06540, 1029822.3.679.peg, NIAS840_RS03455, NIAS840_RS03430, WP_003705671.1, NIAS840_RS03800, 1029822.3.673_5.peg, 1029822.3.655.peg, NIAS840_RS03340, WP_003705587.1, 1029822.3.672.peg, 1029822.3.680.peg, NIAS840_RS05830, NIAS840_RS01865, PTA89_RS07015, NIAS840_RS02940, PTA89_RS08135, NIAS840_RS04550, NIAS840_RS06045, 1029822.3.681_20.peg, PTA89_RS06015, NIAS840_RS07920, 1029822.3.289_4.peg, 1029822.3.872_3.peg, NIAS840_RS09925, NIAS840_RS09905, NIAS840_RS09900